AGORA 1.03 Clostridium symbiosum WAL-14163: Lysine metabolism
Organism: Clostridium symbiosum WAL-14163
10 reactions and 15 genes.

reaction | equation | compartment | EC | gene rule | PMID
AOXHEXCYCL: 6-Amino-2-oxohexanoate cyclation | 6-amino-2-oxohexanoic acid ⇌ 1-piperideine-2-carboxylate + H2O | cytosol | - | - | -
DAPDAi: N-acetyl-L,L-diaminopimelate deacetylase irreversible | H2O + N6-Acetyl-LL-2,6-diaminoheptanedioate → LL-2,6-Diaminoheptanedioate + acetate | cytosol | - | 742740.3.peg.1335 or 742740.3.peg.3217 or 742740.3.peg.4370 or 742740.3.peg.777 or 742740.3.peg.828 | -
DAPE: diaminopimelate epimerase | LL-2,6-Diaminoheptanedioate ⇌ meso-2,6-Diaminoheptanedioate | cytosol | 5.1.1.7 | 742740.3.peg.1162 or 742740.3.peg.1165 | -
DAPDC: diaminopimelate decarboxylase | meso-2,6-Diaminoheptanedioate + H+ → CO2 + L-lysinium(1+) | cytosol | 4.1.1.20 | 742740.3.peg.1441 | -
LYSDC: lysine decarboxylase | H+ + L-lysinium(1+) → 1,5-Diaminopentane + CO2 | cytosol | 4.1.1.18 | 742740.3.peg.3942 or 742740.3.peg.4045 | -
DHDPS: dihydrodipicolinate synthase | L-Aspartate 4-semialdehyde + pyruvate → 2,3-Dihydrodipicolinate + 2 H2O + H+ | cytosol | - | 742740.3.peg.2180 or 742740.3.peg.4591 or 742740.3.peg.528 | -
DHDPRy: dihydrodipicolinate reductase (NADPH) | 2,3-Dihydrodipicolinate + H+ + NADPH → NADP+ + 2,3,4,5-Tetrahydrodipicolinate | cytosol | 1.3.1.26 | 742740.3.peg.4592 | -
26DAPLLATi: L,L-diaminopimelate aminotransferase (irreversible) | L-glutamate(1-) + H2O + H+ + 2,3,4,5-Tetrahydrodipicolinate → LL-2,6-Diaminoheptanedioate + 2-Oxoglutarate | cytosol | - | 742740.3.peg.722 | -
ACEDIPIT: Acetyl-L,L-diaminopimelate aminotransferase | 2-Oxoglutarate + N6-Acetyl-LL-2,6-diaminoheptanedioate ⇌ N Acetyl L 2 amino 6 oxopimelate + L-glutamate(1-) | cytosol | - | - | -
L2A6ODs: L-2-Amino-6-oxopimelate conversion to 2,3,4,5-Tetrahydrodipicolinate (spontaneous) | L-2-Amino-6-oxopimelate → H2O + H+ + 2,3,4,5-Tetrahydrodipicolinate | cytosol | - | - | -

Genes: 742740.3.peg.722, 742740.3.peg.1335, 742740.3.peg.3217, 742740.3.peg.4370, 742740.3.peg.777, 742740.3.peg.828, 742740.3.peg.1441, 742740.3.peg.1162, 742740.3.peg.1165, 742740.3.peg.4592, 742740.3.peg.2180, 742740.3.peg.4591, 742740.3.peg.528, 742740.3.peg.3942, 742740.3.peg.4045